One subsystem of V_cholerae_N16961 (behzadk/ParaGEM), a genome-scale metabolic model of an organism or community that the file does not name: 10 reactions and 7 genes.
The model file names no subsystems; reactions are grouped by the subsystem or pathway that their identifiers have in BiGG, VMH, KEGG or MetaCyc, so a group may be only a fragment of its pathway.

1. Folate reductase, EC 1.5.1.3
   NADPH + Folate -> 7,8-Dihydrofolate + NADP+  (cytosol)
   Genes: AAF93613_1

2. Glycolaldehyde dehydrogenase, EC 1.2.1.21
   Glycolaldehyde + H2O + NAD+ -> Glycolate + 2 H+ + NADH  (cytosol)

3. Methylenetetrahydrofolate dehydrogenase (NADP), EC 1.5.1.5
   5,10-Methylenetetrahydrofolate + NADP+ <-> 5,10-Methenyltetrahydrofolate + NADPH  (cytosol)
   Genes: AAF95090_1 or AAF96515_1

4. Methenyltetrahydrofolate cyclohydrolase, EC 3.5.4.9
   H2O + 5,10-Methenyltetrahydrofolate <-> 10-Formyltetrahydrofolate + H+  (cytosol)
   Genes: AAF95090_1 or AAF96515_1

5. Formyltetrahydrofolate deformylase, EC 3.5.1.10
   10-Formyltetrahydrofolate + H2O -> Formate + H+ + 5,6,7,8-Tetrahydrofolate  (cytosol)
   Genes: AAF95140_1

6. Formate-tetrahydrofolate ligase, EC 6.3.4.3
   ATP + Formate + 5,6,7,8-Tetrahydrofolate -> 10-Formyltetrahydrofolate + ADP + Phosphate  (cytosol)
   Genes: AAF96515_1

7. Tetrahydrofolate aminomethyltransferase, EC 2.1.2.10
   H2O + 5,10-Methenyltetrahydrofolate -> 5-Formyltetrahydrofolate + H+  (cytosol)
   Genes: AAF94103_1

8. Aminomethyltransferase, EC 2.1.2.10
   5-Formyltetrahydrofolate + H+ -> H2O + 5,10-Methenyltetrahydrofolate  (cytosol)
   Genes: AAF95621_1

9. 5,10-methylenetetrahydrofolate reductase (NADH), EC 1.5.1.20
   2 H+ + 5,10-Methylenetetrahydrofolate + NADH -> 5-Methyltetrahydrofolate + NAD+  (cytosol)
   Genes: AAF95826_1

10. 5,10-methylenetetrahydrofolate reductase (NADH), EC 1.5.1.20
   H+ + 5,10-Methylenetetrahydrofolate + NADH -> 5-Methyltetrahydrofolate + NAD+  (cytosol)
   Genes: AAF95826_1

Subsystem: Folate Metabolism